Cholesterol metabolism in Faecalibacterium prausnitzii A2-165
Subsystem of AGORA 1.03 Faecalibacterium prausnitzii A2-165, a genome-scale metabolic model of Faecalibacterium prausnitzii A2-165. It holds 4 reactions and 2 genes.

- Dimethylallyl diphosphate + Isopentenyl diphosphate → Geranyl diphosphate + Diphosphate in the cytosol. Dimethylallyltranstransferase (EC 2.5.1.1), no gene assigned.
- Geranyl diphosphate + Isopentenyl diphosphate → Farnesyl diphosphate + Diphosphate in the cytosol. Geranyltranstransferase (EC 2.5.1.10), no gene assigned.
- Farnesyl diphosphate + Isopentenyl diphosphate → 2-trans,6-trans,10-trans-geranylgeranyl diphosphate(3-) + Diphosphate in the cytosol. Farnesyltranstransferase (EC 2.5.1.29), encoded by g.1372.peg.211.
- Farnesyl diphosphate + Isopentenyl diphosphate → Diphosphate + trans,trans,cis-Geranylgeranyl diphosphate in the cytosol. Farnesyltranstransferase (Trans, Trans, Cis-Geranylgeranyl Diphosphate-Generating) (EC 2.5.1.-), encoded by g.1372.peg.1859.